Lactobacillus gasseri JV-V03 (Tjmoutinho/Lactobacillus): Geraniol degradation
Organism: Lactobacillus gasseri
3 reactions and 1 gene.
The model file names no subsystems; reactions are grouped by the subsystem or pathway that their identifiers have in BiGG, VMH, KEGG or MetaCyc, so a group may be only a fragment of its pathway.

1. rxn07875 (rxn07875_c), EC 1.2.1.-, 1.2.1.86
   H2O + NAD + Geranial ⇌ NADH + 2 H+ + Geranic acid  (cytosol)
   Genes: 525326_._3_._peg_._755

2. rxn07876 (rxn07876_c), EC 1.2.1.-
   H2O + NAD + (R)-(+)-Citronellal ⇌ NADH + 2 H+ + Citronellate  (cytosol)
   Genes: 525326_._3_._peg_._755

3. rxn07885 (rxn07885_c), EC 1.2.1.-
   H2O + NAD + (S)-(-)-Citronellal ⇌ NADH + 2 H+ + Citronellate  (cytosol)
   Genes: 525326_._3_._peg_._755